AGORA2 Escherichia coli MP021017 1: Phenylpropanoid biosynthesis
Organism: Escherichia coli MP021017 1
4 reactions and 2 genes.

1. Coniferyl aldehyde:NADP oxidoreductase (CALDHOR)
   Coniferaldehyde + H2O + NADP+ <-> Ferulate + 2 H+ + NADPH  (cytosol)
   Genes: WP_001409174.1 or ECMP0210171_RS07210

2. Coniferyl aldehyde:NAD oxidoreductase (CALDOR)
   Coniferaldehyde + H2O + NAD+ <-> Ferulate + 2 H+ + NADH  (cytosol)
   Genes: WP_001409174.1 or ECMP0210171_RS07210

3. sinapoyl aldehyde:NADP oxidoreductase (SALDOR)
   H2O + NADP+ + Sinapaldehyde <-> 2 H+ + NADPH + Sinapate  (cytosol)
   Genes: ECMP0210171_RS07210 or WP_001409174.1

4. sinapoyl aldehyde:NAD oxidoreductase (SPLALDOR)
   H2O + NAD+ + Sinapaldehyde <-> 2 H+ + NADH + Sinapate  (cytosol)
   Genes: WP_001409174.1 or ECMP0210171_RS07210

Genes: WP_001409174.1, ECMP0210171_RS07210